Organism: Saccharomyces cerevisiae S288C
Source: YMDB

Reactions of these enzymes among the pathway's metabolites:
1. PA(14:1(9Z)/15:0) + Hydrogen Ion + Cytidine triphosphate => Pyrophosphate + CDP-DG(14:1(9Z)/15:0); enzyme: Phosphatidate cytidylyltransferase (CDS1), Phosphatidate cytidylyltransferase, mitochondrial (TAM41)
2. CDP-DG(14:1(9Z)/15:0) + Glycerol 3-phosphate => PGP(16:0/16:0) + Hydrogen Ion + Cytidine monophosphate; enzyme: CDP-diacylglycerol--glycerol-3-phosphate 3-phosphatidyltransferase (PGS1)
3. PGP(16:0/16:0) + water => phosphate + PG(16:0/16:0); enzyme: Phosphatidylglycerophosphatase GEP4, mitochondrial (GEP4)
4. PG(16:0/16:0) + CDP-DG(16:1(9Z)/25:1(11Z)) => Cytidine monophosphate + Hydrogen Ion + CL(14:1(9Z)/15:0/16:1(9Z)/25:1(11Z)); enzyme: Cardiolipin synthase (CRD1)
5. CL(14:1(9Z)/15:0/16:1(9Z)/25:1(11Z)) => 1-MLCL(0:0/14:1(9Z)/15:0/16:1(9Z)); enzyme: Cld1p (N1P9W4)
6. 2-MLCL(14:1(9Z)/15:0/16:1(9Z)/0:0) => CL(14:1(9Z)/15:0/16:1(9Z)/25:1(11Z)); enzyme: Taz1p (N1NWI7)

Proteins:
Probable 1-acyl-sn-glycerol-3-phosphate acyltransferase (SLC1, YDL052C, P33333); Glycerol-3-phosphate O-acyltransferase 1 (GPT1, YBL011W, P32784); Glycerol-3-phosphate O-acyltransferase 2 (GPT2, YKR067W, P36148); Lysophospholipid acyltransferase (ALE1, YOR175C, Q08548); CDP-diacylglycerol--glycerol-3-phosphate 3-phosphatidyltransferase (PGS1, YCL004W, P25578); Phosphatidate cytidylyltransferase (CDS1, YBR029C, P38221); Cardiolipin synthase (CRD1, YDL142C, Q07560); Lipase 5 (TGL5, YOR081C, Q12043); Lipase 4 (TGL4, YKR089C, P36165); Phosphatidylglycerophosphatase GEP4, mitochondrial (GEP4, YHR100C, P38812); Taz1p (N1NWI7); Cld1p (N1P9W4); Mitochondrial distribution and morphology protein 35 (MDM35, YKL053C-A, O60200); Mitochondrial distribution and morphology protein 10 (MDM10, YAL010C, P18409); Maintenance of mitochondrial morphology protein 1 (MMM1, YLL006W, P41800); Mitochondrial distribution and morphology protein 34 (MDM34, YGL219C, P53083); Phosphatidate cytidylyltransferase, mitochondrial (TAM41, YGR046W, P53230); Protein UPS1, mitochondrial (UPS1, YLR193C, Q05776); Lysophosphatidic acid:oleoyl-CoA acyltransferase 1 (LOA1, YPR139C, Q06508); Mitochondrial distribution and morphology protein 12 (MDM12, YOL009C, Q92328)

Metabolites:
Coenzyme A; Glycerol 3-phosphate; Pyrophosphate; LPA(16:0/0:0); Cytidine triphosphate; Palmityl-CoA; Dihydroxyacetone phosphate; Cytidine monophosphate; NADPH; NADP; hexadec-2-enoyl-CoA; palmitoyl-CoA; hydron; water; phosphate; PA(16:0/16:1(9Z)); CL(14:1(9Z)/15:0/16:1(9Z)/25:1(11Z)); 1-MLCL(0:0/14:1(9Z)/15:0/16:1(9Z)); 2-MLCL(14:1(9Z)/15:0/16:1(9Z)/0:0); CDP-DG(14:1(9Z)/15:0); CDP-DG(16:1(9Z)/25:1(11Z)); PA(14:1(9Z)/15:0); PGP(16:0/16:0); PG(16:0/16:0); Glycerone phosphate

Pathway: Cardiolipin Biosynthesis CL(14:1(9Z)/15:0/16:1(9Z)/25:1(11Z)) (PW010787)